Miscellaneous in Bacillus cereus HuB13 1
Subsystem of AGORA2 Bacillus cereus HuB13 1, a genome-scale metabolic model of Bacillus cereus HuB13 1, version 2.01. It holds 19 reactions and 54 genes.

1. alpha-amino acid:NADP+ oxidoreductase (deaminating) (AAMNAOR)
   alpha-Amino acid + H2O + NADP+ <=> 2-Oxocarboxylate + NADPH + Ammonium  (cytosol)
   Genes: WP_000171357.1 or IGG_RS24395

2. L-amino-aicd:NAD+ oxidoreductase (deaminating) (LAAOR)
   H2O + L-2-Amino acid + NAD+ <=> 2-Oxocarboxylate + NADH + Ammonium  (cytosol)
   Genes: IGG_RS24395 or WP_000171357.1

3. 2-Oxo-acid carboxy-lyase (OACL)
   2-Oxocarboxylate + H+ <=> Aldehyde + CO2  (cytosol)
   Genes: IGG_RS12465

4. primary_alcohol:NAD+ oxidoreductase (POHNADOR)
   Primary alcohol + NAD+ <=> Aldehyde + H+ + NADH  (cytosol)
   Genes: WP_000645260.1 or IGG_RS17015 or IGG_RS25450 or WP_000901744.1 or WP_001158668.1 or IGG_RS11505 or WP_000644549.1

5. D-Amino acid:pyruvate aminotransferase (PYRAT)
   D-Amino acid + H+ + Pyruvate <=> 2-Oxocarboxylate + D-alanine  (cytosol)
   Genes: WP_000312924.1 or WP_000648368.1

6. ADP:alpha-D-aldose-1-phosphate adenylyltransferase (AAPAT)
   ADP + beta-L-Aldose 1-phosphate <=> ADP-aldose + phosphate  (cytosol)
   Genes: WP_000029494.1

7. Amide hydrolase (AMDH)
   Amide + H2O <=> R total + Ammonium  (cytosol)
   Genes: (IGG_RS00665 or WP_000436691.1 or WP_001071197.1 or IGG_RS11645) or (WP_000337594.1 or WP_000285222.1 or IGG_RS12210 or IGG_RS03715) or (IGG_RS20030 or WP_000844658.1 or IGG_RS18525 or IGG_RS16035 or WP_000768752.1 or WP_000346265.1)

8. cyclic 2,3-diphosphoglycerate synthase (CSDPGS)
   2,3-bisphosphonato-D-glycerate(5-) + ATP + H+ <=> ADP + Cyclic 2,3-bisphospho-D-glycerate + phosphate  (cytosol)
   Genes: IGG_RS18075 or WP_000488391.1

9. 2-Deoxyribonucleoside triphosphate:oxydized-thioredoxin 2-oxidoreductase (DORNTPOR)
   2-Deoxyribonucleoside triphosphate + H2O + Oxidized thioredoxin <=> Ribonucleoside triphosphate + Reduced thioredoxin  (cytosol)
   Genes: WP_000940073.1

10. D-Glyceraldehyde 3-phosphate phosphatase (GLYALDPP)
   L-arginine + Glyceraldehyde 3-phosphate <=> H+ + L-N2-(2-Carboxyethyl)arginine + phosphate  (cytosol)
   Genes: IGG_RS30350 or WP_000413254.1 or WP_000411274.1 or IGG_RS30585

11. Carboxylic Acid Dissociation (H2CO3D), EC 4.2.1.1
   CO2 + H2O <=> H+ + Bicarbonate  (cytosol)
   Genes: IGG_RS20525 or IGG_RS13575 or WP_000926479.1 or WP_001086248.1 or IGG_RS27595 or WP_000838164.1

12. Peptidylproline Cis-Trans-Isomerase (HMR_9492), EC 5.2.1.8
   Peptidylproline-(Omega=0) <=> Peptidylproline-(Omega=180)  (cytosol)
   Genes: WP_000710068.1 or WP_001214215.1 or WP_000727342.1 or WP_002101055.1

13. alcohol:NAD+ oxidoreductase (OHNADOR)
   2-Hydroxymethylnaphthalene + NAD+ <=> 2-Naphthaldehyde + H+ + NADH  (cytosol)
   Genes: WP_000644549.1 or WP_001158668.1 or IGG_RS11505 or IGG_RS25450 or WP_000901744.1 or IGG_RS17015 or WP_000645260.1

14. alcohol:NAD+ oxidoreductase (OHOR)
   1-Hydroxymethylnaphthalene + NAD+ <=> 1-Naphthaldehyde + H+ + NADH  (cytosol)
   Genes: WP_000645260.1 or IGG_RS17015 or WP_000901744.1 or IGG_RS25450 or WP_001158668.1 or IGG_RS11505 or WP_000644549.1

15. [Acetyl-CoA carboxylase] phosphate phosphohydrolase (PPH)
   [Acetyl-CoA carboxylase] phosphate + H2O <=> [Acetyl-CoA carboxylase] + H+ + phosphate  (cytosol)
   Genes: WP_000531496.1 or WP_000832369.1

16. Peroxidase (Multiple Substrates) (PRDX), EC 1.11.1.21, 1.11.1.6, 1.11.1.7
   Hydrogen peroxide + methanol => formaldehyde + 2 H2O  (cytosol)
   Genes: WP_001005108.1 or WP_001069180.1 or IGG_RS02765 or IGG_RS19865 or IGG_RS05395

17. Secondary_alcohol:NAD+ oxidoreductase (SOHOR)
   Secondary alcohol + NAD+ <=> H+ + Ketone + NADH  (cytosol)
   Genes: WP_000644549.1 or IGG_RS11505 or WP_001158668.1 or IGG_RS25450 or WP_000901744.1 or IGG_RS17015 or WP_000645260.1

18. CTP:D-Tagatose 6-Phosphate 1-Phosphotransferase (r0610)
   D-tagatofuranose 6-phosphate(2-) + CTP <=> D-tagatofuranose 1,6-bisphosphate(4-) + CDP + H+  (cytosol)
   Genes: WP_000148218.1 or IGG_RS00050 or IGG_RS00045

19. ITP:D-Tagatose 6-Phosphate 1-Phosphotransferase (r0611)
   D-tagatofuranose 6-phosphate(2-) + ITP(3-) <=> D-tagatofuranose 1,6-bisphosphate(4-) + H+ + IDP(3-)  (cytosol)
   Genes: IGG_RS00045 or WP_000148218.1 or IGG_RS00050